GCA_000156175.1 (dienerlab/2026_strain_course), a genome-scale metabolic model of an organism or community that the file does not name: subsystems with one or two reactions (part 2 of 2)

- Isopentenyldiphosphate ⇌ DMAPP in the cytosol. Isopentenyl-diphosphate delta3-delta2-isomerase (EC 5.3.3.2), no gene assigned.
- Isopentenyl phosphate ⇌ DMAP in the cytosol. Isopentenyl phosphate isomerase (EC 5.3.3.2), no gene assigned.
Subsystem: mono-trans, poly-cis decaprenyl phosphate biosynthesis

- Isopentenyldiphosphate ⇌ DMAPP in the cytosol. Isopentenyl-diphosphate delta3-delta2-isomerase (EC 5.3.3.2), no gene assigned.
- Isopentenyl phosphate ⇌ DMAP in the cytosol. Isopentenyl phosphate isomerase (EC 5.3.3.2), no gene assigned.
Subsystem: bisabolene biosynthesis (engineered)

- Isopentenyldiphosphate ⇌ DMAPP in the cytosol. Isopentenyl-diphosphate delta3-delta2-isomerase (EC 5.3.3.2), no gene assigned.
- Isopentenyl phosphate ⇌ DMAP in the cytosol. Isopentenyl phosphate isomerase (EC 5.3.3.2), no gene assigned.
Subsystem: isoprene biosynthesis II (engineered)

- Isopentenyldiphosphate ⇌ DMAPP in the cytosol. Isopentenyl-diphosphate delta3-delta2-isomerase (EC 5.3.3.2), no gene assigned.
- Isopentenyl phosphate ⇌ DMAP in the cytosol. Isopentenyl phosphate isomerase (EC 5.3.3.2), no gene assigned.
Subsystem: mevalonate pathway I

- NADP + 5-10-Methylenetetrahydrofolate ⇌ NADPH + 5-10-Methenyltetrahydrofolate in the cytosol. 5,10-methylenetetrahydrofolate:NADP+ oxidoreductase (EC 1.5.1.5), encoded by GG692710_1_32.
- H2O + 5-10-Methenyltetrahydrofolate ⇌ H+ + 10-Formyltetrahydrofolate in the cytosol. 5,10-Methenyltetrahydrofolate 5-hydrolase(decyclizing) (EC 3.5.4.9), encoded by GG692710_1_32.
Subsystem: formaldehyde oxidation VII (THF pathway)

- H2O + H+ + Adenine → NH3 + HYXN in the cytosol. Adenine aminohydrolase (EC 3.5.4.2), encoded by GG692710_1_714.
Subsystem: adenine salvage

- H2O + Adenosine → D-Ribose + Adenine in the cytosol. Adenosine ribohydrolase (EC 3.2.2.1), encoded by GG692710_1_914 or GG692711_1_86.
- H2O + Adenosine ⇌ Adenine + beta-D-Ribofuranose in the cytosol. Adenosine ribohydrolase (EC 3.2.2.1), encoded by GG692710_1_914 or GG692711_1_86.
Subsystem: adenine and adenosine salvage II

- UDP-L-arabinose ⇌ UDP-xylose in the cytosol. UDP-L-arabinose 4-epimerase (EC 5.1.3.5), encoded by GG692710_1_1010.
Subsystem: UDP-beta-L-arabinose biosynthesis I (from UDP-alpha-D-xylose)

- D-Ribulose5-phosphate ⇌ D-Xylulose5-phosphate in the cytosol. D-Ribulose-5-phosphate 3-epimerase (EC 5.1.3.1), encoded by GG692710_1_415.
- L-ribulose-5-phosphate ⇌ L-Xylulose 5-phosphate in the cytosol. Ribulose Phosphate 3 Epimerase (EC 5.1.3.1), encoded by GG692710_1_415.
Subsystem: pentose phosphate pathway (partial)

- DKHP ⇌ Glycerone-phosphate + 3-Oxopropanoate in the cytosol. 2-Deoxy-5-keto-D-gluconic acid 6-phosphate Dihydroxyacetone phosphate-lyase (EC 4.1.2.29), encoded by GG692710_1_905 or GG692711_1_189.
Subsystem: myo-inositol degradation I

- H2O + 5-10-Methenyltetrahydrofolate ⇌ H+ + 10-Formyltetrahydrofolate in the cytosol. 5,10-Methenyltetrahydrofolate 5-hydrolase(decyclizing) (EC 3.5.4.9), encoded by GG692710_1_32.
Subsystem: tetrahydrofolate salvage from 5,10-methenyltetrahydrofolate

- H+ + L-Cysteate → CO2 + Taurine in the cytosol. 3-Sulfo-L-alanine carboxy-lyase (taurine-forming) (EC 4.1.1.29), encoded by GG692710_1_411.
Subsystem: taurine biosynthesis I

- H+ + L-Cysteate → CO2 + Taurine in the cytosol. 3-Sulfo-L-alanine carboxy-lyase (taurine-forming) (EC 4.1.1.29), encoded by GG692710_1_411.
Subsystem: L-glutamate degradation IX (via 4-aminobutanoate)

- Phosphoenolpyruvate + 3-phosphoshikimate ⇌ Phosphate + 5-O--1-Carboxyvinyl-3-phosphoshikimate in the cytosol. Phosphoenolpyruvate:3-phosphoshikimate 5-O-(1-carboxyvinyl)-transferase (EC 2.5.1.19), encoded by GG692710_1_289.
- 5-O--1-Carboxyvinyl-3-phosphoshikimate → Phosphate + Chorismate in the cytosol. 5-O-(1-Carboxyvinyl)-3-phosphoshikimate phosphate-lyase (chorismate-forming) (EC 4.2.3.5), encoded by GG692710_1_288.
Subsystem: chorismate biosynthesis from 3-dehydroquinate

- Oxaloacetate + Pretyrosine ⇌ L-Aspartate + Prephenate in the cytosol. L-arogenate:2-oxoglutarate aminotransferase (EC 2.6.1.1, 2.6.1.57, 2.6.1.27), encoded by GG692711_1_12.
Subsystem: L-tyrosine biosynthesis II

- Oxaloacetate + Pretyrosine ⇌ L-Aspartate + Prephenate in the cytosol. L-arogenate:2-oxoglutarate aminotransferase (EC 2.6.1.1, 2.6.1.57, 2.6.1.27), encoded by GG692711_1_12.
Subsystem: L-phenylalanine biosynthesis II

- Oxaloacetate + Pretyrosine ⇌ L-Aspartate + Prephenate in the cytosol. L-arogenate:2-oxoglutarate aminotransferase (EC 2.6.1.1, 2.6.1.57, 2.6.1.27), encoded by GG692711_1_12.
Subsystem: L-tyrosine biosynthesis III

- H2O + Phosphoenolpyruvate + D-Erythrose4-phosphate → Phosphate + DAHP in the cytosol. Phosphoenolpyruvate:D-erythrose-4-phosphate C-(1-carboxyvinyl)transferase (phosphate hydrolysing, 2-carboxy-2-oxoethyl-forming) (EC 2.5.1.54), encoded by GG692710_1_291.
- DAHP → Phosphate + 5-Dehydroquinate in the cytosol. 2-Dehydro-3-deoxy-D-arabino-heptonate 7-phosphate phosphate-lyase (cyclyzing) (EC 4.2.3.4), encoded by GG692710_1_290.
Subsystem: 3-dehydroquinate biosynthesis I

- N-Acetyl-D-glucosamine 6-phosphate ⇌ N-Acetylmannosamine 6-phosphate in the cytosol. N-Acetyl-D-glucosamine 6-phosphate 2-epimerase (EC 5.1.3.9), encoded by GG692710_1_1243.
- N-Acyl-D-mannosamine 6-phosphate ⇌ N-Acyl-D-glucosamine 6-phosphate in the cytosol. N-Acyl-D-glucosamine 6-phosphate 2-epimerase (EC 5.1.3.9), encoded by GG692710_1_1243.
Subsystem: N-acetylneuraminate and N-acetylmannosamine degradation I

- 5-10-Methylenetetrahydrofolate + dUMP → Dihydrofolate + dTMP in the cytosol. 5,10-Methylenetetrahydrofolate:dUMP C-methyltransferase (EC 2.1.1.45), encoded by GG692710_1_453.
- 5-10-Methylenetetrahydrofolate + dUMP + FMNH2 ⇌ H+ + FMN + Tetrahydrofolate + dTMP in the cytosol. TMDSf (EC 2.1.1.45), encoded by GG692710_1_453.
Subsystem: pyrimidine deoxyribonucleosides salvage

- Glucose-1-phosphate + TTP ⇌ PPi + dTDPglucose in the cytosol. dTTP:alpha-D-glucose-1-phosphate thymidylyltransferase (EC 2.7.7.24), encoded by GG692710_1_516.
- dTDPglucose → H2O + dTDP-4-oxo-6-deoxy-D-glucose in the cytosol. dTDPglucose 4,6-hydro-lyase (EC 4.2.1.46), encoded by GG692710_1_513.
Subsystem: dTDP-D-forosamine biosynthesis

- Glucose-1-phosphate + TTP ⇌ PPi + dTDPglucose in the cytosol. dTTP:alpha-D-glucose-1-phosphate thymidylyltransferase (EC 2.7.7.24), encoded by GG692710_1_516.
- dTDPglucose → H2O + dTDP-4-oxo-6-deoxy-D-glucose in the cytosol. dTDPglucose 4,6-hydro-lyase (EC 4.2.1.46), encoded by GG692710_1_513.
Subsystem: dTDP-D-desosamine biosynthesis

- Glucose-1-phosphate + TTP ⇌ PPi + dTDPglucose in the cytosol. dTTP:alpha-D-glucose-1-phosphate thymidylyltransferase (EC 2.7.7.24), encoded by GG692710_1_516.
- dTDPglucose → H2O + dTDP-4-oxo-6-deoxy-D-glucose in the cytosol. dTDPglucose 4,6-hydro-lyase (EC 4.2.1.46), encoded by GG692710_1_513.
Subsystem: dTDP-3-acetamido-alpha-D-fucose biosynthesis

- Glucose-1-phosphate + TTP ⇌ PPi + dTDPglucose in the cytosol. dTTP:alpha-D-glucose-1-phosphate thymidylyltransferase (EC 2.7.7.24), encoded by GG692710_1_516.
- dTDPglucose → H2O + dTDP-4-oxo-6-deoxy-D-glucose in the cytosol. dTDPglucose 4,6-hydro-lyase (EC 4.2.1.46), encoded by GG692710_1_513.
Subsystem: dTDP-D-olivose, dTDP-D-oliose and dTDP-D-mycarose biosynthesis

- Glucose-1-phosphate + TTP ⇌ PPi + dTDPglucose in the cytosol. dTTP:alpha-D-glucose-1-phosphate thymidylyltransferase (EC 2.7.7.24), encoded by GG692710_1_516.
- dTDPglucose → H2O + dTDP-4-oxo-6-deoxy-D-glucose in the cytosol. dTDPglucose 4,6-hydro-lyase (EC 4.2.1.46), encoded by GG692710_1_513.
Subsystem: dTDP-L-olivose biosynthesis

- Glucose-1-phosphate + TTP ⇌ PPi + dTDPglucose in the cytosol. dTTP:alpha-D-glucose-1-phosphate thymidylyltransferase (EC 2.7.7.24), encoded by GG692710_1_516.
- dTDPglucose → H2O + dTDP-4-oxo-6-deoxy-D-glucose in the cytosol. dTDPglucose 4,6-hydro-lyase (EC 4.2.1.46), encoded by GG692710_1_513.
Subsystem: dTDP-L-mycarose biosynthesis

- Glucose-1-phosphate + TTP ⇌ PPi + dTDPglucose in the cytosol. dTTP:alpha-D-glucose-1-phosphate thymidylyltransferase (EC 2.7.7.24), encoded by GG692710_1_516.
- dTDPglucose → H2O + dTDP-4-oxo-6-deoxy-D-glucose in the cytosol. dTDPglucose 4,6-hydro-lyase (EC 4.2.1.46), encoded by GG692710_1_513.
Subsystem: dTDP-L-megosamine biosynthesis

- Glucose-1-phosphate + TTP ⇌ PPi + dTDPglucose in the cytosol. dTTP:alpha-D-glucose-1-phosphate thymidylyltransferase (EC 2.7.7.24), encoded by GG692710_1_516.
- dTDPglucose → H2O + dTDP-4-oxo-6-deoxy-D-glucose in the cytosol. dTDPglucose 4,6-hydro-lyase (EC 4.2.1.46), encoded by GG692710_1_513.
Subsystem: dTDP-4-O-demethyl-beta-L-noviose biosynthesis

- Glucose-1-phosphate + TTP ⇌ PPi + dTDPglucose in the cytosol. dTTP:alpha-D-glucose-1-phosphate thymidylyltransferase (EC 2.7.7.24), encoded by GG692710_1_516.
- dTDPglucose → H2O + dTDP-4-oxo-6-deoxy-D-glucose in the cytosol. dTDPglucose 4,6-hydro-lyase (EC 4.2.1.46), encoded by GG692710_1_513.
Subsystem: dTDP-D-beta-fucofuranose biosynthesis

- Glucose-1-phosphate + TTP ⇌ PPi + dTDPglucose in the cytosol. dTTP:alpha-D-glucose-1-phosphate thymidylyltransferase (EC 2.7.7.24), encoded by GG692710_1_516.
- dTDPglucose → H2O + dTDP-4-oxo-6-deoxy-D-glucose in the cytosol. dTDPglucose 4,6-hydro-lyase (EC 4.2.1.46), encoded by GG692710_1_513.
Subsystem: dTDP-N-acetylviosamine biosynthesis

- Glucose-1-phosphate + TTP ⇌ PPi + dTDPglucose in the cytosol. dTTP:alpha-D-glucose-1-phosphate thymidylyltransferase (EC 2.7.7.24), encoded by GG692710_1_516.
- dTDPglucose → H2O + dTDP-4-oxo-6-deoxy-D-glucose in the cytosol. dTDPglucose 4,6-hydro-lyase (EC 4.2.1.46), encoded by GG692710_1_513.
Subsystem: dTDP-3-acetamido-3,6-dideoxy-alpha-D-glucose biosynthesis

- Glucose-1-phosphate + TTP ⇌ PPi + dTDPglucose in the cytosol. dTTP:alpha-D-glucose-1-phosphate thymidylyltransferase (EC 2.7.7.24), encoded by GG692710_1_516.
- dTDPglucose → H2O + dTDP-4-oxo-6-deoxy-D-glucose in the cytosol. dTDPglucose 4,6-hydro-lyase (EC 4.2.1.46), encoded by GG692710_1_513.
Subsystem: dTDP-6-deoxy-alpha-D-allose biosynthesis

- Glucose-1-phosphate + TTP ⇌ PPi + dTDPglucose in the cytosol. dTTP:alpha-D-glucose-1-phosphate thymidylyltransferase (EC 2.7.7.24), encoded by GG692710_1_516.
- dTDPglucose → H2O + dTDP-4-oxo-6-deoxy-D-glucose in the cytosol. dTDPglucose 4,6-hydro-lyase (EC 4.2.1.46), encoded by GG692710_1_513.
Subsystem: dTDP-alpha-D-mycaminose biosynthesis

- Glucose-1-phosphate + TTP ⇌ PPi + dTDPglucose in the cytosol. dTTP:alpha-D-glucose-1-phosphate thymidylyltransferase (EC 2.7.7.24), encoded by GG692710_1_516.
- dTDPglucose → H2O + dTDP-4-oxo-6-deoxy-D-glucose in the cytosol. dTDPglucose 4,6-hydro-lyase (EC 4.2.1.46), encoded by GG692710_1_513.
Subsystem: dTDP-beta-L-4-epi-vancosamine biosynthesis

- Glucose-1-phosphate + TTP ⇌ PPi + dTDPglucose in the cytosol. dTTP:alpha-D-glucose-1-phosphate thymidylyltransferase (EC 2.7.7.24), encoded by GG692710_1_516.
- dTDPglucose → H2O + dTDP-4-oxo-6-deoxy-D-glucose in the cytosol. dTDPglucose 4,6-hydro-lyase (EC 4.2.1.46), encoded by GG692710_1_513.
Subsystem: dTDP-beta-L-digitoxose biosynthesis

- Glucose-1-phosphate + TTP ⇌ PPi + dTDPglucose in the cytosol. dTTP:alpha-D-glucose-1-phosphate thymidylyltransferase (EC 2.7.7.24), encoded by GG692710_1_516.
- dTDPglucose → H2O + dTDP-4-oxo-6-deoxy-D-glucose in the cytosol. dTDPglucose 4,6-hydro-lyase (EC 4.2.1.46), encoded by GG692710_1_513.
Subsystem: dTDP-D-ravidosamine and dTDP-4-acetyl-D-ravidosamine biosynthesis

- Glucose-1-phosphate + TTP ⇌ PPi + dTDPglucose in the cytosol. dTTP:alpha-D-glucose-1-phosphate thymidylyltransferase (EC 2.7.7.24), encoded by GG692710_1_516.
- dTDPglucose → H2O + dTDP-4-oxo-6-deoxy-D-glucose in the cytosol. dTDPglucose 4,6-hydro-lyase (EC 4.2.1.46), encoded by GG692710_1_513.
Subsystem: dTDP-L-daunosamine biosynthesis

- Glucose-1-phosphate + TTP ⇌ PPi + dTDPglucose in the cytosol. dTTP:alpha-D-glucose-1-phosphate thymidylyltransferase (EC 2.7.7.24), encoded by GG692710_1_516.
- dTDPglucose → H2O + dTDP-4-oxo-6-deoxy-D-glucose in the cytosol. dTDPglucose 4,6-hydro-lyase (EC 4.2.1.46), encoded by GG692710_1_513.
Subsystem: dTDP-sibirosamine biosynthesis

- H+ + NADH + Propanal ⇌ NAD + Optal in the cytosol. Propane-1,3-diol:NAD+ 1-oxidoreductase (EC 1.1.1.1), encoded by GG692710_1_471.
Subsystem: glycerol degradation III

- NADP + 1,2-Propanediol ⇌ H+ + NADPH + Lactaldehyde in the cytosol. Propane-1,2-diol:NAD+ 1-oxidoreductase (EC 1.1.1.21), encoded by GG692710_1_590.
- NADP + (2S)-propane-1,2-diol ⇌ H+ + NADPH + L-Lactaldehyde in the cytosol. Propane-1,2-diol:NAD+ 1-oxidoreductase (EC 1.1.1.21), encoded by GG692710_1_590.
Subsystem: 1,2-propanediol biosynthesis from lactate (engineered)

- NAD + 2-phenylethanol ⇌ H+ + NADH + alpha-Tolualdehyde in the cytosol. Phenylethylalcohol:NAD+ oxidoreductase (EC 1.1.1.1), encoded by GG692710_1_471.
- NAD + Tyrosol ⇌ H+ + NADH + 4-Hydroxyphenylacetaldehyde in the cytosol. 4-Hydroxyphenylethanol:NAD+ oxidoreductase (EC 1.1.1.1), encoded by GG692710_1_471.
Subsystem: m-cresol degradation

- NAD + 2-phenylethanol ⇌ H+ + NADH + alpha-Tolualdehyde in the cytosol. Phenylethylalcohol:NAD+ oxidoreductase (EC 1.1.1.1), encoded by GG692710_1_471.
- NAD + Tyrosol ⇌ H+ + NADH + 4-Hydroxyphenylacetaldehyde in the cytosol. 4-Hydroxyphenylethanol:NAD+ oxidoreductase (EC 1.1.1.1), encoded by GG692710_1_471.
Subsystem: 1,3-dimethylbenzene degradation to 3-methylbenzoate

- NAD + 2-phenylethanol ⇌ H+ + NADH + alpha-Tolualdehyde in the cytosol. Phenylethylalcohol:NAD+ oxidoreductase (EC 1.1.1.1), encoded by GG692710_1_471.
- NAD + Tyrosol ⇌ H+ + NADH + 4-Hydroxyphenylacetaldehyde in the cytosol. 4-Hydroxyphenylethanol:NAD+ oxidoreductase (EC 1.1.1.1), encoded by GG692710_1_471.
Subsystem: 1,4-dimethylbenzene degradation to 4-methylbenzoate

- NAD + 2-phenylethanol ⇌ H+ + NADH + alpha-Tolualdehyde in the cytosol. Phenylethylalcohol:NAD+ oxidoreductase (EC 1.1.1.1), encoded by GG692710_1_471.
- NAD + Tyrosol ⇌ H+ + NADH + 4-Hydroxyphenylacetaldehyde in the cytosol. 4-Hydroxyphenylethanol:NAD+ oxidoreductase (EC 1.1.1.1), encoded by GG692710_1_471.
Subsystem: 3-chlorotoluene degradation II

- NAD + 2-phenylethanol ⇌ H+ + NADH + alpha-Tolualdehyde in the cytosol. Phenylethylalcohol:NAD+ oxidoreductase (EC 1.1.1.1), encoded by GG692710_1_471.
- NAD + Tyrosol ⇌ H+ + NADH + 4-Hydroxyphenylacetaldehyde in the cytosol. 4-Hydroxyphenylethanol:NAD+ oxidoreductase (EC 1.1.1.1), encoded by GG692710_1_471.
Subsystem: 2,5-xylenol and 3,5-xylenol degradation

- NAD + 2-phenylethanol ⇌ H+ + NADH + alpha-Tolualdehyde in the cytosol. Phenylethylalcohol:NAD+ oxidoreductase (EC 1.1.1.1), encoded by GG692710_1_471.
- NAD + Tyrosol ⇌ H+ + NADH + 4-Hydroxyphenylacetaldehyde in the cytosol. 4-Hydroxyphenylethanol:NAD+ oxidoreductase (EC 1.1.1.1), encoded by GG692710_1_471.
Subsystem: toluene degradation to benzoate

- CTP + Ribitol 5-phosphate ⇌ PPi + H+ + CDP-ribitol in the cytosol. CTP:D-ribitol-5-phosphate cytidylyltransferase (EC 2.7.7.40), encoded by GG692710_1_1135.
Subsystem: PWY-8416

- H2O + L-histidinol-phosphate → Phosphate + L-Histidinol in the cytosol. L-Histidinol-phosphate phosphohydrolase (EC 3.1.3.15), encoded by GG692710_1_958.
Subsystem: L-histidine biosynthesis

- ATP + D-Tagatose 6-phosphate → H+ + ADP + D-Tagatose 1,6-biphosphate in the cytosol. ATP:D-tagatose-6-phosphate 1-phosphotransferase (EC 2.7.1.11), encoded by GG692710_1_88.
Subsystem: fructose degradation

- H2O + NAD + Protocatechuatealdehyde ⇌ 2 H+ + NADH + Homoprotocatechuate in the cytosol. 3,4-Dihydroxyphenylacetaldehyde:NAD+ oxidoreductase (EC 1.2.1.3), encoded by GG692710_1_471.
Subsystem: 4-nitrotoluene degradation I

- H2O + NAD + Protocatechuatealdehyde ⇌ 2 H+ + NADH + Homoprotocatechuate in the cytosol. 3,4-Dihydroxyphenylacetaldehyde:NAD+ oxidoreductase (EC 1.2.1.3), encoded by GG692710_1_471.
Subsystem: p-cymene degradation to p-cumate

- H2O + NAD + Protocatechuatealdehyde ⇌ 2 H+ + NADH + Homoprotocatechuate in the cytosol. 3,4-Dihydroxyphenylacetaldehyde:NAD+ oxidoreductase (EC 1.2.1.3), encoded by GG692710_1_471.
Subsystem: (-)-dehydrodiconiferyl alcohol degradation

- H2O + 4-Deoxy-beta-D-gluc-4-enuronosyl-(1,3)-N-acetyl-D-galactosamine 6-sulfate → H+ + Sulfate + 4-Deoxy-beta-D-gluc-4-enuronosyl-(1,3)-N-acetyl-D-galactosamine in the cytosol. 4-Deoxy-beta-D-gluc-4-enuronosyl-(1,3)-N-acetyl-D-galactosamine-6-sulfate 6-sulfohydrolase (EC 3.1.6.10), encoded by GG692710_1_914.
Subsystem: chondroitin sulfate degradation I (bacterial)

- NAD + Lithocholate ⇌ H+ + NADH + 3-Oxo-5beta-cholanate in the cytosol. 3alpha-Hydroxy-5beta-cholanate:NAD+ oxidoreductase (EC 1.1.1.52), no gene assigned.
- NAD + Deoxycholate ⇌ H+ + NADH + (5beta,12alpha)-12-hydroxy-3-oxocholan-24-oate in the cytosol. 3alpha-hydroxycholanate dehydrogenase (NAD+) utilizing DCA, no gene assigned.
Subsystem: iso-bile acids biosynthesis I

- NAD + Lithocholate ⇌ H+ + NADH + 3-Oxo-5beta-cholanate in the cytosol. 3alpha-Hydroxy-5beta-cholanate:NAD+ oxidoreductase (EC 1.1.1.52), no gene assigned.
- NAD + Deoxycholate ⇌ H+ + NADH + (5beta,12alpha)-12-hydroxy-3-oxocholan-24-oate in the cytosol. 3alpha-hydroxycholanate dehydrogenase (NAD+) utilizing DCA, no gene assigned.
Subsystem: bile acids 3-O-epimerization

- 2-Oxoglutarate + phosphoserine ⇌ L-Glutamate + 3-Phosphonooxypyruvate in the cytosol. 3-Phosphoserine:2-oxoglutarate aminotransferase (EC 2.6.1.52), encoded by GG692710_1_668.
- 2-Oxoglutarate + 4-(Phosphonooxy)-threonine ⇌ L-Glutamate + 2-Oxo-3-hydroxy-4-phosphobutanoate in the cytosol. O-Phospho-4-hydroxy-L-threonine:2-oxoglutarate aminotransferase (EC 2.6.1.52), encoded by GG692710_1_668.
Subsystem: L-serine biosynthesis I

- H2O + 3-Ketolactose → beta-D-Glucose + 3-Keto-beta-D-galactose in the cytosol. 3-Ketolactose galactohydrolase (EC 3.2.1.23), encoded by GG692710_1_70.
Subsystem: lactose degradation II

- H2O + NAD + 2-Chloroethanal ⇌ 2 H+ + NADH + Chloroacetic acid in the cytosol. Chloroacetaldehyde:NAD+ oxidoreductase (EC 1.2.1.3), encoded by GG692710_1_471.
Subsystem: 1,2-dichloroethane degradation

- 2 H+ + Carbamate ⇌ CO2 + NH3 in the cytosol. carbamate hydro-lyase (EC 3.5.1.110, 4.2.1.104), no gene assigned.
Subsystem: cyanate degradation

- 2 H+ + Carbamate ⇌ CO2 + NH3 in the cytosol. carbamate hydro-lyase (EC 3.5.1.110, 4.2.1.104), no gene assigned.
Subsystem: cyanuric acid degradation II

- 2 H+ + Carbamate ⇌ CO2 + NH3 in the cytosol. carbamate hydro-lyase (EC 3.5.1.110, 4.2.1.104), no gene assigned.
Subsystem: urea degradation I

- 2 H+ + Carbamate ⇌ CO2 + NH3 in the cytosol. carbamate hydro-lyase (EC 3.5.1.110, 4.2.1.104), no gene assigned.
Subsystem: cyanuric acid degradation I

- 2 H+ + Carbamate ⇌ CO2 + NH3 in the cytosol. carbamate hydro-lyase (EC 3.5.1.110, 4.2.1.104), no gene assigned.
Subsystem: uracil degradation III

- ACP + Malonyl-CoA → CoA + Malonyl-acyl-carrierprotein- in the cytosol. Malonyl-CoA:[acyl-carrier-protein] S-malonyltransferase (EC 2.3.1.85, 2.3.1.86), encoded by GG692710_1_760.
- Acetyl-CoA + dTDP-4-amino-4,6-dideoxy-D-galactose → H+ + CoA + dTDP-4-acetamido-4,6-dideoxy-D-galactose in the cytosol. dTDP-4-amino-4,6-dideoxy-D-glucose acetyltransferase (EC 4.6.1.12), encoded by GG692710_1_804.
Subsystem: mupirocin biosynthesis

- ACP + Malonyl-CoA → CoA + Malonyl-acyl-carrierprotein- in the cytosol. Malonyl-CoA:[acyl-carrier-protein] S-malonyltransferase (EC 2.3.1.85, 2.3.1.86), encoded by GG692710_1_760.
Subsystem: bryostatin biosynthesis

- ACP + Malonyl-CoA → CoA + Malonyl-acyl-carrierprotein- in the cytosol. Malonyl-CoA:[acyl-carrier-protein] S-malonyltransferase (EC 2.3.1.85, 2.3.1.86), encoded by GG692710_1_760.
Subsystem: pederin biosynthesis

- ACP + Malonyl-CoA → CoA + Malonyl-acyl-carrierprotein- in the cytosol. Malonyl-CoA:[acyl-carrier-protein] S-malonyltransferase (EC 2.3.1.85, 2.3.1.86), encoded by GG692710_1_760.
Subsystem: PWY-8438

- ACP + Malonyl-CoA → CoA + Malonyl-acyl-carrierprotein- in the cytosol. Malonyl-CoA:[acyl-carrier-protein] S-malonyltransferase (EC 2.3.1.85, 2.3.1.86), encoded by GG692710_1_760.
Subsystem: mycobactin biosynthesis

- H+ + CO2 + Acetyl-CoA + 2 Reducedferredoxin ⇌ Pyruvate + CoA + 2 Oxidizedferredoxin in the cytosol. pyruvate ferredoxin oxidoreductase (EC 1.2.7.1), no gene assigned.
Subsystem: incomplete reductive TCA cycle

- H+ + CO2 + Acetyl-CoA + 2 Reducedferredoxin ⇌ Pyruvate + CoA + 2 Oxidizedferredoxin in the cytosol. pyruvate ferredoxin oxidoreductase (EC 1.2.7.1), no gene assigned.
Subsystem: pyruvate fermentation to acetone

- H+ + CO2 + Acetyl-CoA + 2 Reducedferredoxin ⇌ Pyruvate + CoA + 2 Oxidizedferredoxin in the cytosol. pyruvate ferredoxin oxidoreductase (EC 1.2.7.1), no gene assigned.
Subsystem: pyruvate fermentation to hexanol (engineered)

- H+ + CO2 + Acetyl-CoA + 2 Reducedferredoxin ⇌ Pyruvate + CoA + 2 Oxidizedferredoxin in the cytosol. pyruvate ferredoxin oxidoreductase (EC 1.2.7.1), no gene assigned.
Subsystem: isopropanol biosynthesis (engineered)

- H+ + CO2 + Acetyl-CoA + 2 Reducedferredoxin ⇌ Pyruvate + CoA + 2 Oxidizedferredoxin in the cytosol. pyruvate ferredoxin oxidoreductase (EC 1.2.7.1), no gene assigned.
Subsystem: PWY-8275

- H+ + CO2 + Acetyl-CoA + 2 Reducedferredoxin ⇌ Pyruvate + CoA + 2 Oxidizedferredoxin in the cytosol. pyruvate ferredoxin oxidoreductase (EC 1.2.7.1), no gene assigned.
Subsystem: PYR-ACCOA-FROX

- ATP + L-Serine + tRNA(Ser) ⇌ PPi + 2 H+ + AMP + L-Seryl-tRNA(Ser) in the cytosol. L-Serine:tRNA(Ser) ligase (AMP-forming) (EC 6.1.1.11), encoded by GG692711_1_177.
Subsystem: L-selenocysteine biosynthesis I (bacteria)

- Base Q + tRNA guanine ⇌ H+ + Guanine + tRNA queuine in the cytosol. tRNA-guanine:queuine tRNA-ribosyltransferase (EC 2.4.2.29), encoded by GG692710_1_46.
Subsystem: queuosine biosynthesis

- Base Q + tRNA guanine ⇌ H+ + Guanine + tRNA queuine in the cytosol. tRNA-guanine:queuine tRNA-ribosyltransferase (EC 2.4.2.29), encoded by GG692710_1_46.
Subsystem: queuosine biosynthesis II (queuine salvage)

- Base Q + tRNA guanine ⇌ H+ + Guanine + tRNA queuine in the cytosol. tRNA-guanine:queuine tRNA-ribosyltransferase (EC 2.4.2.29), encoded by GG692710_1_46.
Subsystem: queuosine biosynthesis III (queuosine salvage)

- ATP + L-Glutamate + tRNA-Glu → PPi + H+ + AMP + L-Glutamyl-tRNA-Glu in the cytosol. L-Glutamate:tRNA(Glu) ligase (AMP-forming) (EC 6.1.1.17), encoded by GG692710_1_492.
Subsystem: tetrapyrrole biosynthesis I (from glutamate)

- ATP + Glycerate → H+ + ADP + 2-Phospho-D-glycerate in the cytosol. ATP:(R)-glycerate 2-phosphotransferase (EC 2.7.1.165), encoded by GG692711_1_127.
Subsystem: D-galactarate degradation I

- ATP + Glycerate → H+ + ADP + 2-Phospho-D-glycerate in the cytosol. ATP:(R)-glycerate 2-phosphotransferase (EC 2.7.1.165), encoded by GG692711_1_127.
Subsystem: D-glucarate degradation I

- ATP + Glycerate → H+ + ADP + 2-Phospho-D-glycerate in the cytosol. ATP:(R)-glycerate 2-phosphotransferase (EC 2.7.1.165), encoded by GG692711_1_127.
Subsystem: glycolate and glyoxylate degradation I

- ATP + Glycerate → H+ + ADP + 2-Phospho-D-glycerate in the cytosol. ATP:(R)-glycerate 2-phosphotransferase (EC 2.7.1.165), encoded by GG692711_1_127.
Subsystem: 2-deoxy-D-ribose degradation II

- ATP + Glycerate → H+ + ADP + 2-Phospho-D-glycerate in the cytosol. ATP:(R)-glycerate 2-phosphotransferase (EC 2.7.1.165), encoded by GG692711_1_127.
Subsystem: 2-O-alpha-mannosyl-D-glycerate degradation

- H2O + Fructoselysine 6-phosphate ⇌ H+ + D-glucose-6-phosphate + L-Lysine in the cytosol. rxn11511 (EC 3.5.-.-), encoded by GG692710_1_1093 or GG692710_1_631 or GG692710_1_638 or GG692710_1_648.
Subsystem: fructoselysine and psicoselysine degradation

- H2O + Fructoselysine 6-phosphate ⇌ H+ + D-glucose-6-phosphate + L-Lysine in the cytosol. rxn11511 (EC 3.5.-.-), encoded by GG692710_1_1093 or GG692710_1_631 or GG692710_1_638 or GG692710_1_648.
Subsystem: fructosyllysine and glucosyllysine metabolism

- ATP + L-Cysteine + 4-phosphopantothenate → PPi + 2 H+ + AMP + (R)-4'-Phosphopantothenoyl-L-cysteine in the cytosol. (R)-4'-Phosphopantothenate:L-cysteine ligase (EC 6.3.2.5), encoded by GG692710_1_411.
Subsystem: taurine biosynthesis II

- L-Methionine + 2-Oxo acid ⇌ H+ + 4-methylthio 2-oxobutyrate + L-Amino acid in the cytosol. L-methionine:2-oxo-acid aminotransferase (EC 2.6.1.88), encoded by GG692710_1_581.
Subsystem: dimethylsulfoniopropanoate biosynthesis III (algae and phytoplankton)

- L-Methionine + 2-Oxo acid ⇌ H+ + 4-methylthio 2-oxobutyrate + L-Amino acid in the cytosol. L-methionine:2-oxo-acid aminotransferase (EC 2.6.1.88), encoded by GG692710_1_581.
Subsystem: ethylene biosynthesis III (microbes)

- (2R)-2-hydroxy-4-oxopentanedioate ⇌ Pyruvate + Glyoxalate in the cytosol. D-4-Hydroxy-2-oxoglutarate glyoxylate-lyase (EC 4.1.1.112), encoded by GG692710_1_1266 or GG692710_1_1268.
Subsystem: Entner-Doudoroff shunt

- (2R)-2-hydroxy-4-oxopentanedioate ⇌ Pyruvate + Glyoxalate in the cytosol. D-4-Hydroxy-2-oxoglutarate glyoxylate-lyase (EC 4.1.1.112), encoded by GG692710_1_1266 or GG692710_1_1268.
Subsystem: D-galacturonate degradation I

- (2R)-2-hydroxy-4-oxopentanedioate ⇌ Pyruvate + Glyoxalate in the cytosol. D-4-Hydroxy-2-oxoglutarate glyoxylate-lyase (EC 4.1.1.112), encoded by GG692710_1_1266 or GG692710_1_1268.
Subsystem: 4-deoxy-L-threo-hex-4-enopyranuronate degradation

- (2R)-2-hydroxy-4-oxopentanedioate ⇌ Pyruvate + Glyoxalate in the cytosol. D-4-Hydroxy-2-oxoglutarate glyoxylate-lyase (EC 4.1.1.112), encoded by GG692710_1_1266 or GG692710_1_1268.
Subsystem: D-fructuronate degradation

- (2R)-2-hydroxy-4-oxopentanedioate ⇌ Pyruvate + Glyoxalate in the cytosol. D-4-Hydroxy-2-oxoglutarate glyoxylate-lyase (EC 4.1.1.112), encoded by GG692710_1_1266 or GG692710_1_1268.
Subsystem: D-glucosaminate degradation

- (2R)-2-hydroxy-4-oxopentanedioate ⇌ Pyruvate + Glyoxalate in the cytosol. D-4-Hydroxy-2-oxoglutarate glyoxylate-lyase (EC 4.1.1.112), encoded by GG692710_1_1266 or GG692710_1_1268.
Subsystem: 3,6-anhydro-alpha-L-galactopyranose degradation

- NADP + Lithocholate ⇌ H+ + NADPH + 3-Oxo-5beta-cholanate in the cytosol. lithocholate dehydrogenase (EC 1.1.1.-), encoded by GG692710_1_1229.
- NADP + Deoxycholate ⇌ H+ + NADPH + (5beta,12alpha)-12-hydroxy-3-oxocholan-24-oate in the cytosol. 3alpha-hydroxycholanate dehydrogenase (NADP+) utilizing DCA, encoded by GG692710_1_1229.
Subsystem: iso-bile acids biosynthesis II

- ADP + (6S)-6-beta-Hydroxy-1,4,5,6-tetrahydronicotinamide-adenine dinucleotide 2'-phosphate → Phosphate + 3 H+ + AMP + NADPH in the cytosol. ADP-dependent NAD(P)H-hydrate dehydratase (EC 4.2.1.136), encoded by GG692711_1_183.
- ADP + (6S)-6-beta-Hydroxy-1,4,5,6-tetrahydronicotinamide-adenine dinucleotide → Phosphate + 2 H+ + AMP + NADH in the cytosol. ADP-dependent NAD(P)H-hydrate dehydratase (EC 4.2.1.136), encoded by GG692711_1_183.
Subsystem: NADH repair (prokaryotes)

- ADP + (6S)-6-beta-Hydroxy-1,4,5,6-tetrahydronicotinamide-adenine dinucleotide 2'-phosphate → Phosphate + 3 H+ + AMP + NADPH in the cytosol. ADP-dependent NAD(P)H-hydrate dehydratase (EC 4.2.1.136), encoded by GG692711_1_183.
- ADP + (6S)-6-beta-Hydroxy-1,4,5,6-tetrahydronicotinamide-adenine dinucleotide → Phosphate + 2 H+ + AMP + NADH in the cytosol. ADP-dependent NAD(P)H-hydrate dehydratase (EC 4.2.1.136), encoded by GG692711_1_183.
Subsystem: NADPH repair (prokaryotes)

- L-Cysteine + a [ThiI sulfur-carrier protein]-L-cysteine → L-Alanine + a ThiI persulfide in the cytosol. RXN-9787 (EC 2.8.1.7), encoded by GG692710_1_1080 or GG692710_1_414 or GG692710_1_540.
- 2 Reducedferredoxin + a ThiI persulfide + Adenylated-ThiS-Proteins → AMP + 2 Oxidizedferredoxin + a [ThiI sulfur-carrier protein]-L-cysteine + C-terminal Gly-NH-CH(2)-C(O)SH residue in the cytosol. RXN-9788 (EC 2.8.1.7), encoded by GG692710_1_1080 or GG692710_1_414 or GG692710_1_540.
Subsystem: [2Fe-2S] iron-sulfur cluster biosynthesis

- L-Cysteine + a [ThiI sulfur-carrier protein]-L-cysteine → L-Alanine + a ThiI persulfide in the cytosol. RXN-9787 (EC 2.8.1.7), encoded by GG692710_1_1080 or GG692710_1_414 or GG692710_1_540.
- 2 Reducedferredoxin + a ThiI persulfide + Adenylated-ThiS-Proteins → AMP + 2 Oxidizedferredoxin + a [ThiI sulfur-carrier protein]-L-cysteine + C-terminal Gly-NH-CH(2)-C(O)SH residue in the cytosol. RXN-9788 (EC 2.8.1.7), encoded by GG692710_1_1080 or GG692710_1_414 or GG692710_1_540.
Subsystem: tRNA-uridine 2-thiolation and selenation (bacteria)

- L-Cysteine + a [ThiI sulfur-carrier protein]-L-cysteine → L-Alanine + a ThiI persulfide in the cytosol. RXN-9787 (EC 2.8.1.7), encoded by GG692710_1_1080 or GG692710_1_414 or GG692710_1_540.
- 2 Reducedferredoxin + a ThiI persulfide + Adenylated-ThiS-Proteins → AMP + 2 Oxidizedferredoxin + a [ThiI sulfur-carrier protein]-L-cysteine + C-terminal Gly-NH-CH(2)-C(O)SH residue in the cytosol. RXN-9788 (EC 2.8.1.7), encoded by GG692710_1_1080 or GG692710_1_414 or GG692710_1_540.
Subsystem: bis(guanylyl molybdopterin) cofactor sulfurylation

- L-Cysteine + a [ThiI sulfur-carrier protein]-L-cysteine → L-Alanine + a ThiI persulfide in the cytosol. RXN-9787 (EC 2.8.1.7), encoded by GG692710_1_1080 or GG692710_1_414 or GG692710_1_540.
- 2 Reducedferredoxin + a ThiI persulfide + Adenylated-ThiS-Proteins → AMP + 2 Oxidizedferredoxin + a [ThiI sulfur-carrier protein]-L-cysteine + C-terminal Gly-NH-CH(2)-C(O)SH residue in the cytosol. RXN-9788 (EC 2.8.1.7), encoded by GG692710_1_1080 or GG692710_1_414 or GG692710_1_540.
Subsystem: cytidylyl molybdenum cofactor sulfurylation

- L-Cysteine + a [ThiI sulfur-carrier protein]-L-cysteine → L-Alanine + a ThiI persulfide in the cytosol. RXN-9787 (EC 2.8.1.7), encoded by GG692710_1_1080 or GG692710_1_414 or GG692710_1_540.
- 2 Reducedferredoxin + a ThiI persulfide + Adenylated-ThiS-Proteins → AMP + 2 Oxidizedferredoxin + a [ThiI sulfur-carrier protein]-L-cysteine + C-terminal Gly-NH-CH(2)-C(O)SH residue in the cytosol. RXN-9788 (EC 2.8.1.7), encoded by GG692710_1_1080 or GG692710_1_414 or GG692710_1_540.
Subsystem: L-alanine biosynthesis III

- H2O + 2-iminiopropanoate → NH3 + Pyruvate in the cytosol. 2-iminopropanoate deaminase (EC 3.5.99.10), no gene assigned.
Subsystem: PWY-8431

- H2O + 2-iminiopropanoate → NH3 + Pyruvate in the cytosol. 2-iminopropanoate deaminase (EC 3.5.99.10), no gene assigned.
Subsystem: D-serine degradation

- H2O + 2-iminiopropanoate → NH3 + Pyruvate in the cytosol. 2-iminopropanoate deaminase (EC 3.5.99.10), no gene assigned.
Subsystem: L-serine degradation

- H2O + 2-iminiopropanoate → NH3 + Pyruvate in the cytosol. 2-iminopropanoate deaminase (EC 3.5.99.10), no gene assigned.
Subsystem: L-tryptophan degradation II (via pyruvate)

- H+ + NADH + 2 NADP + 2 Reducedferredoxin → NAD + 2 NADPH + 2 Oxidizedferredoxin in the cytosol. Coupled NADP reduction via ferredoxin and NADH (Nfn) (EC 1.6.1.4), encoded by GG692710_1_1178.
Subsystem: NADP-RED-FD-NADH

- 9 H2O + Xylan-b-1-4-e0 → 10 Xylose in the extracellular space. Extracellular xylooligosaccharide degradation (EC 3.2.1.37), encoded by GG692710_1_70.
Subsystem: (1,4)-beta-D-xylan degradation